bin_019 (David-Lee86/min-com-choc): cardiolipin biosynthesis III
Organism: an organism or community that the file does not name
3 reactions and 4 genes.

- a CDP-diacylglycerol + sn-glycerol 3-phosphate => CMP + a phosphatidylglycerophosphate + H+ in the cytosol. 3-phosphatidyl-1'-glycerol-3'-phosphate synthase, encoded by bin_019_contig20_317603_318151_-.
- a phosphatidylglycerophosphate + H2O => a phosphatidylglycerol + phosphate in the cytosol. PGP phosphatase, encoded by (bin_019_contig15_288844_289578_-) or (bin_019_contig27_93663_94295_+) or (bin_019_contig7_6721_7230_-).
- a phosphatidylethanolamine + a phosphatidylglycerol => a cardiolipin + ethanolamine in the cytosol. RXN0-7012, encoded by bin_019_contig20_317603_318151_-.